YT_bin_29_pep (JianfengLiu1/Biohydrogen_GEMs_iMeta): Transport, Outer Membrane Porin
Organism: an organism or community that the file does not name
21 reactions and 2 genes.
The model file names no subsystems; reactions are grouped by the subsystem or pathway that their identifiers have in BiGG, VMH, KEGG or MetaCyc, so a group may be only a fragment of its pathway.

- L-alanine-D-glutamate-meso-2,6-diaminoheptanedioate [extracellular space] <-> L-alanine-D-glutamate-meso-2,6-diaminoheptanedioate [periplasm]. LalaDgluMdap (tripeptide) transport via diffusion (extracellular to periplasm), no gene assigned. MetaNetX MNXR94971.
- N-Acetyl-D-glucosamine(anhydrous)N-Acetylmuramic acid [extracellular space] <-> N-Acetyl-D-glucosamine(anhydrous)N-Acetylmuramic acid [periplasm]. GlcNAc-anhMurNAc transport via diffusion (extracellular to periplasm), no gene assigned. MetaNetX MNXR95839.
- CO2 [extracellular space] <-> CO2 [periplasm]. CO2 transport via diffusion (extracellular to periplasm), spontaneous (no gene). MetaNetX MNXR96810.
- D-Fructose [extracellular space] <-> D-Fructose [periplasm]. D-fructose transport via diffusion (extracellular to periplasm), no gene assigned. MetaNetX MNXR99663.
- Reduced glutathione [extracellular space] <-> Reduced glutathione [periplasm]. Glutathione transport via diffusion (extracellular to periplasm), no gene assigned. MetaNetX MNXR100449.
- Hydrogen peroxide [extracellular space] <-> Hydrogen peroxide [periplasm]. Hydrogen peroxide transport via diffusion (external), spontaneous (no gene). MetaNetX MNXR98640.
- H2O [extracellular space] <-> H2O [periplasm]. H2O transport via diffusion (extracellular to periplasm), spontaneous (no gene). Rhea 29667, 29668; MetaNetX MNXR98641.
- Hydrogen [extracellular space] <-> Hydrogen [periplasm]. Hydrogen transport via diffusion (extracellular to periplasm), encoded by YT_bin_29_GM001566 and YT_bin_29_GM001567. MetaNetX MNXR100495.
- Potassium [extracellular space] <-> Potassium [periplasm]. Potassium transport via diffusion (extracellular to periplasm), no gene assigned. Rhea 29463, 29464; MetaNetX MNXR100950.
- L-Leucine [extracellular space] <-> L-Leucine [periplasm]. L-leucine transport via diffusion (extracellular to periplasm), no gene assigned. MetaNetX MNXR101057.
- 2(alpha-D-Mannosyl)-D-glycerate [extracellular space] <-> 2(alpha-D-Mannosyl)-D-glycerate [periplasm]. 2-O-alpha-mannosyl-D-glycerate transport via diffusion (extracellular to periplasm), no gene assigned. MetaNetX MNXR101395.
- Methanol [extracellular space] <-> Methanol [periplasm]. Methanol transport via diffusion (extracellular to periplasm), spontaneous (no gene). Rhea 34871, 34872; MetaNetX MNXR101464.
- Ammonium [extracellular space] <-> Ammonium [periplasm]. Ammonia transport via diffusion (extracellular to periplasm), spontaneous (no gene). Rhea 28747, 28748; MetaNetX MNXR101950.
- O2 [extracellular space] <-> O2 [periplasm]. Oxygen transport via diffusion (extracellular to periplasm), spontaneous (no gene). MetaNetX MNXR102090.
- D-Ribose [extracellular space] <-> D-Ribose [periplasm]. Ribose transport via diffusion (extracellular to periplasm), no gene assigned. MetaNetX MNXR104036.
- Sucrose [extracellular space] <-> Sucrose [periplasm]. Sucrose transport transport via diffusion (extracellular to periplasm), no gene assigned. MetaNetX MNXR104641.
- Thiamin [extracellular space] <-> Thiamin [periplasm]. Thiamine transport via diffusion (extracellular to periplasm), no gene assigned. MetaNetX MNXR131128.
- L-Threonine [extracellular space] <-> L-Threonine [periplasm]. L-threonine transport via diffusion (extracellular to periplasm), no gene assigned. Rhea 35019, 35020; MetaNetX MNXR104852.
- Uracil [extracellular space] <-> Uracil [periplasm]. Uracil transport via diffusion (extracellular to periplasm), no gene assigned. Rhea 27318, 27319; MetaNetX MNXR105147.
- L-Valine [extracellular space] <-> L-Valine [periplasm]. L-valine transport via diffusion (extracellular to periplasm), no gene assigned. Rhea 29703, 29704; MetaNetX MNXR105190.
- D-Xylose [extracellular space] <-> D-Xylose [periplasm]. D-xylose transport via diffusion (extracellular to periplasm), no gene assigned. MetaNetX MNXR105270.